Cardiolipin Biosynthesis CL(13:0/18:2(9Z,11Z)/24:0/i-24:0) (SMP0622742)

Organism: Rattus norvegicus
Category: Metabolite Pathway / Metabolic
Propagated by homology from SMP0195661

Summary:
Cardiolipin (CL) is an important component of the inner mitochondrial membrane where it constitutes about 20% of the total lipid composition. It is essential for the optimal function of numerous enzymes that are involved in mitochondrial energy metabolism (Wikipedia). Cardiolipin biosynthesis occurs mainly in the mitochondria, but there also exists an alternative synthesis route for CDP-diacylglycerol that takes place in the endoplasmic reticulum. This second route may supplement this pathway. All membrane-localized enzymes are coloured dark green in the image. First, dihydroxyacetone phosphate (or glycerone phosphate) from glycolysis is used by the cytosolic enzyme glycerol-3-phosphate dehydrogenase [NAD(+)] to synthesize sn-glycerol 3-phosphate. Second, the mitochondrial outer membrane enzyme glycerol-3-phosphate acyltransferase esterifies an acyl-group to the sn-1 position of sn-glycerol 3-phosphate to form 1-acyl-sn-glycerol 3-phosphate (lysophosphatidic acid or LPA). Third, the enzyme 1-acyl-sn-glycerol-3-phosphate acyltransferase converts LPA into phosphatidic acid (PA or 1,2-diacyl-sn-glycerol 3-phosphate) by esterifying an acyl-group to the sn-2 position of the glycerol backbone. PA is then transferred to the inner mitochondrial membrane to continue cardiolipin synthesis. Fourth, magnesium-dependent phosphatidate cytidylyltransferase catalyzes the conversion of PA into CDP-diacylglycerol. Fifth, CDP-diacylglycerol--glycerol-3-phosphate 3-phosphatidyltransferase synthesizes phosphatidylglycerophosphate (PGP). Sixth, phosphatidylglycerophosphatase and protein-tyrosine phosphatase dephosphorylates PGP to form phosphatidylglycerol (PG). Last, cardiolipin synthase catalyzes the synthesis of cardiolipin by transferring a phosphatidyl group from a second CDP-diacylglycerol to PG. It requires a divalent metal cation cofactor.

References:
PMID 15057822, PMID 22673903, PMID 15489334, PMID 15632090